Chlorocyclohexane and chlorobenzene degradation in Acinetobacter baumannii MDR-ZJ06
Subsystem of Path2Models BMID000000140641, a genome-scale metabolic model of Acinetobacter baumannii MDR-ZJ06. It holds 13 reactions and 4 genes.
The model assigns no subsystems; reactions are grouped by the KEGG pathway of their KEGG reaction, so a group may be only a fragment of its pathway. Arrows are two-way because the pipeline did not curate directions.

reaction | equation | compartment | EC | gene rule | PMID
MNXR60298_i: 4-carboxymethylenebut-2-en-4-olide lactonohydrolase | H2O + trans-dienelactone <=> H(+) + maleylacetate | intracellular | 3.1.1.45 | ABZJ_01946 | -
MNXR10798_i: 4-Carboxymethylenebut-2-en-4-olide lactonohydrolase | H2O + 4-carboxylatomethylenebut-2-en-4-olide <=> H(+) + maleylacetate | intracellular | 3.1.1.45 | ABZJ_01946 | -
MNXR16933_i: catechol:oxygen 1,2-oxidoreductase | 2 H(+) + 2-chloro-cis,cis-muconate(2-) <=> 3-chlorocatechol + dioxygen | intracellular | 1.13.11.1 | ABZJ_02139 | -
MNXR60295_i: catechol:oxygen 1,2-oxidoreductase | H(+) + 2,3,5-trichloro-cis,cis-muconate(2-) <=> dioxygen + 3,4,6-trichlorocatechol | intracellular | 1.13.11.1 | ABZJ_02139 | -
MNXR7517_i: benzene,NADH:oxygene 1,2-oxidoreductase | H(+) + NADH(2-) + benzene + dioxygen <=> cis-1,2-dihydrobenzene-1,2-diol + NAD(+) | intracellular | 1.14.12.3 | ABZJ_01052 | -
MNXR16113_i: R05446 | H2O + Cl(-) + 5-chlorohydroxyquinol + 2 NAD(+) <=> H(+) + 2 NADH(2-) + 2,5-dichloro-p-quinol + dioxygen | intracellular | 1.14.13.- | ABZJ_01052 | -
MNXR15616_i: R04258 | 2 H(+) + 3-chloro-cis,cis-muconate(2-) <=> 4-chlorocatechol + dioxygen | intracellular | 1.13.11.1 | ABZJ_02139 | -
MNXR61044_i: tetrachlorocatechol:oxygen 1,2-oxidoreductase | H(+) + tetrachloro-cis,cis-muconate(2-) <=> dioxygen + tetrachlorocatechol | intracellular | 1.13.11.1 | ABZJ_02139 | -
MNXR60296_i: 4-carboxymethylenebut-2-en-4-olide lactonohydrolase | H2O + 2,5-dichloro-trans-dienelactone <=> H(+) + 2,5-dichloro-4-oxohex-2-enedioate(2-) | intracellular | 3.1.1.45 | ABZJ_01946 | -
MNXR16163_i: R05511 | H2O + cis-2-chloro-4-carboxylatomethylenebut-2-en-1,4-olide <=> H(+) + 2-chloromaleylacetate | intracellular | 3.1.1.45 | ABZJ_01946 | -
MNXR16060_i: R05390 | H(+) + 3-chloro-cis,cis-muconate(2-) <=> CO(2) + Cl(-) + protoanemonin | intracellular | 5.5.1.1 | ABZJ_02137 | -
MNXR41907_i: Protoanemonin lactonohydrolase | H2O + protoanemonin <=> H(+) + cis-Acetylacrylate | intracellular | 3.1.1.45 | ABZJ_01946 | -
MNXR61046_i: 2,3,5-trichlorodienelactone lactonohydrolase | H2O + 2,3,5-Trichlorodienelactone <=> H(+) + 2,3,5-trichloromaleylacetic acid | intracellular | 3.1.1.45 | ABZJ_01946 | -

Genes: ABZJ_01946, ABZJ_02139, ABZJ_01052, ABZJ_02137